A KEGG organism pathway
Organism: Blastococcus brunescens (Prokaryotes > Bacteria > Actinomycetota > Blastococcus) (part 2 of 2)
Genes are placed on KEGG's reference pathway by orthology. The organism may not use every step.

Further reactions:
3,4-Dihydroxy-L-phenylalanine <=> Dopamine. 3,4-Dihydroxy-L-phenylalanine <=> Dopamine + CO2 (R02080, EC 4.1.1.28). Catalysed by aromatic-L-amino-acid/L-tryptophan decarboxylase: U6N30_11970.
L-Tyrosine <=> 3-(4-Hydroxyphenyl)pyruvate. L-Tyrosine + 2-Oxoglutarate <=> 3-(4-Hydroxyphenyl)pyruvate + L-Glutamate (R00734, EC 2.6.1.9). Catalysed by histidinol-phosphate aminotransferase: cobC, hisC.
L-Tyrosine <=> Tyramine. L-Tyrosine <=> Tyramine + CO2 (R00736, EC 4.1.1.28). Catalysed by aromatic-L-amino-acid/L-tryptophan decarboxylase: U6N30_11970.
Dimethylallyl diphosphate <=> tRNA containing 6-isopentenyladenosine. Dimethylallyl diphosphate + tRNA adenine <=> Diphosphate + tRNA containing 6-isopentenyladenosine (R01122, EC 2.5.1.75). Catalysed by tRNA dimethylallyltransferase: miaA (U6N30_20800).
Dimethylallyl diphosphate <=> 1-Hydroxy-2-methyl-2-butenyl 4-diphosphate. Dimethylallyl diphosphate + 2 Oxidized ferredoxin + H2O <=> 1-Hydroxy-2-methyl-2-butenyl 4-diphosphate + 2 Reduced ferredoxin + 2 H+ (R08210, EC 1.17.7.4). Catalysed by 4-hydroxy-3-methylbut-2-en-1-yl diphosphate reductase: U6N30_03525.
Menaquinone <=> Menaquinol. Menaquinone + H+ + NADH <=> Menaquinol + NAD+ (R02964, EC 1.6.5.2). Catalysed by NAD(P)H dehydrogenase (quinone): U6N30_11045.
Phylloquinol <=> Phylloquinone. Phylloquinone + NADH + H+ <=> Phylloquinol + NAD+ (R03816, EC 1.6.5.2). Catalysed by NAD(P)H dehydrogenase (quinone): U6N30_11045.
L-Valine <=> 3-Methyl-2-oxobutanoic acid. L-Valine + H2O + NAD+ <=> 3-Methyl-2-oxobutanoic acid + Ammonia + NADH + H+ (R01434, EC 1.4.1.23). Catalysed by valine dehydrogenase (NAD+): U6N30_26720, U6N30_26725.
2-Oxoglutarate <=> Succinyl-CoA. 2 Reduced ferredoxin + Succinyl-CoA + CO2 + 2 H+ <=> 2 Oxidized ferredoxin + 2-Oxoglutarate + CoA (R01197, EC 1.2.7.11, 1.2.7.3). Catalysed by 2-oxoglutarate/2-oxoacid ferredoxin oxidoreductase subunit alpha: U6N30_25485; 2-oxoglutarate/2-oxoacid ferredoxin oxidoreductase subunit beta: U6N30_25495.
2-Oxoglutarate <=> Succinyl-CoA. 2-Oxoglutarate + CoA + NAD+ <=> Succinyl-CoA + CO2 + NADH + H+ (R08549, EC 1.2.1.105). Catalysed by dihydrolipoyl dehydrogenase: lpdA.
L-Glutamate <=> L-Glutamyl 5-phosphate. ATP + L-Glutamate <=> ADP + L-Glutamyl 5-phosphate (R00239, EC 2.7.2.11). Catalysed by glutamate 5-kinase: proB (U6N30_07745).
L-Glutamate <=> N-Acetyl-L-glutamate. Acetyl-CoA + L-Glutamate <=> CoA + N-Acetyl-L-glutamate (R00259, EC 2.3.1.1). Catalysed by glutamate N-acetyltransferase / amino-acid N-acetyltransferase: argJ (U6N30_05380), argJ (U6N30_13175).
N-Acetyl-L-glutamate <=> N-Acetyl-L-glutamate 5-phosphate. ATP + N-Acetyl-L-glutamate <=> ADP + N-Acetyl-L-glutamate 5-phosphate (R02649, EC 2.7.2.8). Catalysed by acetylglutamate kinase: argB (U6N30_13180).
Uroporphyrinogen I <=> Coproporphyrinogen I. Uroporphyrinogen I <=> Coproporphyrinogen I + 4 CO2 (R04972, EC 4.1.1.37). Catalysed by uroporphyrinogen decarboxylase: hemE.
Coproporphyrinogen III <=> Coproporphyrin III. Coproporphyrinogen III + 3 Oxygen <=> Coproporphyrin III + 3 Hydrogen peroxide (R04178, EC 1.3.3.15). Catalysed by protoporphyrinogen/coproporphyrinogen III oxidase: hemG.
Protoporphyrin <=> Magnesium protoporphyrin. ATP + Protoporphyrin + Magnesium cation + H2O <=> ADP + Orthophosphate + Magnesium protoporphyrin + 2 H+ (R03877, EC 6.6.1.1). Catalysed by magnesium chelatase subunit I: U6N30_02950.
Heme <=> Heme O. Heme + H2O + trans,trans-Farnesyl diphosphate <=> Heme O + Diphosphate (R07411, EC 2.5.1.141). Catalysed by heme o synthase: U6N30_17485.
Heme O <=> Heme A. Heme O + H2O + 2 Acceptor <=> Heme A + 2 Reduced acceptor (R07412, EC 1.17.99.9). Catalysed by heme a synthase: U6N30_17465.
3-Phospho-D-glycerate <=> 3-Phosphonooxypyruvate. 3-Phospho-D-glycerate + NAD+ <=> 3-Phosphonooxypyruvate + NADH + H+ (R01513, EC 1.1.1.95). Catalysed by D-3-phosphoglycerate dehydrogenase / 2-oxoglutarate reductase: U6N30_07315, serA (U6N30_16815), U6N30_22075.
L-Serine <=> O-Phospho-L-serine. O-Phospho-L-serine + H2O <=> L-Serine + Orthophosphate (R00582, EC 3.1.3.3). Catalysed by phosphoserine phosphatase: U6N30_01340.
O-Phospho-L-serine <=> 3-Phosphonooxypyruvate. O-Phospho-L-serine + 2-Oxoglutarate <=> 3-Phosphonooxypyruvate + L-Glutamate (R04173, EC 2.6.1.52). Catalysed by phosphoserine aminotransferase: serC (U6N30_02300).
L-Serine <=> L-Cysteine. L-Serine + Hydrogen sulfide <=> L-Cysteine + H2O (R00891, EC 4.2.1.22). Catalysed by cystathionine beta-synthase: U6N30_23095.
L-Serine <=> L-Cystathionine. L-Serine + L-Homocysteine <=> L-Cystathionine + H2O (R01290, EC 4.2.1.22). Catalysed by cystathionine beta-synthase: U6N30_23095.
L-Cystathionine <=> L-Cysteine. L-Cystathionine + H2O <=> L-Cysteine + Ammonia + 2-Oxobutanoate (R01001, EC 4.4.1.1). Catalysed by cystathionine gamma-lyase: U6N30_08500, U6N30_21855.
2-Oxo-5-methylthiopentanoic acid <=> Homomethionine. 2-Oxo-5-methylthiopentanoic acid + L-Amino acid <=> Homomethionine + 2-Oxo acid (R08622, EC 2.6.1.-). Catalysed by branched-chain amino acid aminotransferase: U6N30_21190.
L-Homocysteine <=> L-Methionine. S-Methyl-L-methionine + L-Homocysteine <=> 2 L-Methionine (R11063, EC 2.1.1.10). Catalysed by homocysteine S-methyltransferase: mmuM (U6N30_12905).
2-Phospho-D-glycerate <=> Phosphoenolpyruvate. 2-Phospho-D-glycerate <=> Phosphoenolpyruvate + H2O (R00658, EC 4.2.1.11). Catalysed by enolase 1/2/3: eno (U6N30_02860).
2-Phospho-D-glycerate <=> 3-Phospho-D-glycerate (R01518, EC 5.4.2.11). Catalysed by 2,3-bisphosphoglycerate-dependent phosphoglycerate mutase: U6N30_25960.
Ammonia <=> Carbamoyl phosphate. ATP + Ammonia + HCO3- <=> ADP + Carbamoyl phosphate + H2O (R00150, EC 2.7.2.2). Catalysed by carbamate kinase: arcC (U6N30_31105).
Ammonia <=> L-Glutamine. L-Glutamine + H2O <=> L-Glutamate + Ammonia (R00256, EC 3.5.1.2). Catalysed by phosphoribosylformylglycinamidine synthase subunit PurQ / glutaminase: purQ (U6N30_26790).
L-Proline <=> (S)-1-Pyrroline-5-carboxylate. L-Proline + Quinone <=> (S)-1-Pyrroline-5-carboxylate + Hydroquinone (R01253, EC 1.5.5.2). Catalysed by proline dehydrogenase: U6N30_06035.
ATP + Glycerol <=> ADP + sn-Glycerol 3-phosphate (R00847, EC 2.7.1.30). Catalysed by glycerol kinase: U6N30_11005.
CDP-diacylglycerol <=> Phosphatidylserine. CDP-diacylglycerol + L-Serine <=> CMP + Phosphatidylserine (R01800, EC 2.7.8.8). Catalysed by CDP-diacylglycerol---serine O-phosphatidyltransferase: pssA (U6N30_22930).
Phosphatidylserine <=> Phosphatidylethanolamine. Phosphatidylserine <=> Phosphatidylethanolamine + CO2 (R02055, EC 4.1.1.65). Catalysed by phosphatidylserine decarboxylase: U6N30_22925.
Phosphatidylethanolamine <=> Phosphatidate. Phosphatidylethanolamine + H2O <=> Ethanolamine + Phosphatidate (R02051, EC 3.1.4.4). Catalysed by phospholipase D1/2: U6N30_14895.
Phosphatidate <=> CDP-diacylglycerol. CTP + Phosphatidate <=> Diphosphate + CDP-diacylglycerol (R01799, EC 2.7.7.41). Catalysed by phosphatidate cytidylyltransferase: U6N30_21410.
CDP-diacylglycerol <=> Phosphatidylcholine. CDP-diacylglycerol + Choline <=> CMP + Phosphatidylcholine (R05794, EC 2.7.8.24). Catalysed by phosphatidylcholine synthase: U6N30_21850.
Phosphatidylcholine <=> Phosphatidate. Phosphatidylcholine + H2O <=> Phosphatidate + Choline (R01310, EC 3.1.4.4). Catalysed by phospholipase D1/2: U6N30_14895.
Phosphatidate <=> 1-Acyl-sn-glycerol 3-phosphate. Phosphatidate + CoA <=> 1-Acyl-sn-glycerol 3-phosphate + Acyl-CoA (R02241, EC 2.3.1.51). Catalysed by 1-acyl-sn-glycerol-3-phosphate acyltransferase: U6N30_01240.
1,2-Diacyl-sn-glycerol <=> Phosphatidate. ATP + 1,2-Diacyl-sn-glycerol <=> ADP + Phosphatidate (R02240, EC 2.7.1.107). Catalysed by diacylglycerol kinase (ATP): U6N30_14005.
Links Triacylglycerol and 1,2-Diacyl-sn-glycerol. Triacylglycerol + CoA <=> 1,2-Diacyl-sn-glycerol + Acyl-CoA (R02251, EC 2.3.1.20). Catalysed by wax synthase / diacylglycerol O-acyltransferase: U6N30_09615, U6N30_23575.
ADP <=> ATP. ATP + NDP <=> ADP + Nucleoside triphosphate (R00331, EC 2.7.4.6). Catalysed by nucleoside-diphosphate kinase: ndk (U6N30_07690).
N-Acetyl-L-glutamate 5-semialdehyde <=> N-Acetyl-L-glutamate 5-phosphate. N-Acetyl-L-glutamate 5-semialdehyde + Orthophosphate + NADP+ <=> N-Acetyl-L-glutamate 5-phosphate + NADPH + H+ (R03443, EC 1.2.1.38). Catalysed by N-acetyl-gamma-glutamyl-phosphate reductase: argC (U6N30_05375), argC (U6N30_13170).
sn-Glycerol 3-phosphate <=> Glycerone phosphate. sn-Glycerol 3-phosphate + NAD+ <=> Glycerone phosphate + NADH + H+ (R00842, EC 1.1.1.94). Catalysed by glycerol-3-phosphate dehydrogenase (NAD(P)+): U6N30_21860.
sn-Glycerol 3-phosphate <=> Glycerone phosphate. sn-Glycerol 3-phosphate + NADP+ <=> Glycerone phosphate + NADPH + H+ (R00844, EC 1.1.1.94). Catalysed by glycerol-3-phosphate dehydrogenase (NAD(P)+): U6N30_21860.
sn-Glycerol 3-phosphate <=> Glycerone phosphate. sn-Glycerol 3-phosphate + FAD <=> Glycerone phosphate + FADH2 (R00848, EC 1.1.5.3). Catalysed by glycerol-3-phosphate dehydrogenase: U6N30_31640.
D-Ribulose 5-phosphate <=> D-Xylulose 5-phosphate (R01529, EC 5.1.3.1). Catalysed by ribulose-phosphate 3-epimerase: rpe (U6N30_12625).
2-Polyprenyl-6-methoxy-1,4-benzoquinone <=> 2-Polyprenyl-3-methyl-6-methoxy-1,4-benzoquinone. 2-Polyprenyl-6-methoxy-1,4-benzoquinone + S-Adenosyl-L-methionine <=> 2-Polyprenyl-3-methyl-6-methoxy-1,4-benzoquinone + S-Adenosyl-L-homocysteine (R08774). Catalysed by demethylmenaquinone methyltransferase / 2-methoxy-6-polyprenyl-1,4-benzoquinol methylase: U6N30_25635.
D-Fructose 6-phosphate <=> D-Fructose 1,6-bisphosphate. ATP + D-Fructose 6-phosphate <=> ADP + D-Fructose 1,6-bisphosphate (R00756, EC 2.7.1.11). Catalysed by ATP-dependent phosphofructokinase / diphosphate-dependent phosphofructokinase: U6N30_30300.
D-Fructose 1,6-bisphosphate <=> Glycerone phosphate + D-Glyceraldehyde 3-phosphate (R01068, EC 4.1.2.13). Catalysed by fructose-bisphosphate aldolase, class II: fbaA (U6N30_26870).
D-Glyceraldehyde 3-phosphate <=> Glycerone phosphate (R01015, EC 5.3.1.1). Catalysed by triosephosphate isomerase (TIM): U6N30_17570, U6N30_17575.
D-Glyceraldehyde 3-phosphate <=> 3-Phospho-D-glyceroyl phosphate. D-Glyceraldehyde 3-phosphate + Orthophosphate + NAD+ <=> 3-Phospho-D-glyceroyl phosphate + NADH + H+ (R01061, EC 1.2.1.12). Catalysed by glyceraldehyde 3-phosphate dehydrogenase (phosphorylating): gap (U6N30_17585).
D-Glyceraldehyde 3-phosphate + D-Fructose 6-phosphate <=> D-Erythrose 4-phosphate + D-Xylulose 5-phosphate. D-Fructose 6-phosphate + D-Glyceraldehyde 3-phosphate <=> D-Erythrose 4-phosphate + D-Xylulose 5-phosphate (R01067, EC 2.2.1.1). Catalysed by transketolase: U6N30_07435, U6N30_07440, U6N30_07445, U6N30_17495.
D-Glyceraldehyde 3-phosphate + Sedoheptulose 7-phosphate <=> D-Xylulose 5-phosphate + D-Ribose 5-phosphate. Sedoheptulose 7-phosphate + D-Glyceraldehyde 3-phosphate <=> D-Ribose 5-phosphate + D-Xylulose 5-phosphate (R01641, EC 2.2.1.1). Catalysed by transketolase: U6N30_07435, U6N30_07440, U6N30_07445, U6N30_17495.
D-Glyceraldehyde 3-phosphate + Sedoheptulose 7-phosphate <=> D-Erythrose 4-phosphate + D-Fructose 6-phosphate. Sedoheptulose 7-phosphate + D-Glyceraldehyde 3-phosphate <=> D-Erythrose 4-phosphate + D-Fructose 6-phosphate (R08575, EC 2.2.1.2). Catalysed by transaldolase: tal (U6N30_17505).
D-Fructose 6-phosphate <=> D-Fructose 1,6-bisphosphate. Diphosphate + D-Fructose 6-phosphate <=> Orthophosphate + D-Fructose 1,6-bisphosphate (R00764, EC 2.7.1.90). Catalysed by ATP-dependent phosphofructokinase / diphosphate-dependent phosphofructokinase: U6N30_30300.
2-Oxoadipate <=> Glutaryl-CoA. 2-Oxoadipate + CoA + NAD+ <=> Glutaryl-CoA + CO2 + NADH + H+ (R01933, EC 1.2.1.-). Catalysed by dihydrolipoyl dehydrogenase: lpdA.
Glutaryl-CoA <=> Crotonoyl-CoA. Glutaryl-CoA + Electron-transferring flavoprotein <=> Crotonoyl-CoA + Reduced electron-transferring flavoprotein + CO2 (R02488, EC 1.3.8.6). Catalysed by glutaryl-CoA dehydrogenase: U6N30_09335.
Indole <=> L-Tryptophan. L-Serine + Indole <=> L-Tryptophan + H2O (R00674, EC 4.2.1.20). Catalysed by tryptophan synthase alpha chain: U6N30_11890.
L-Arginine <=> Urea + L-Ornithine. L-Arginine + H2O <=> L-Ornithine + Urea (R00551, EC 3.5.3.1). Catalysed by arginase: U6N30_12875.
L-Arginine <=> L-Citrulline. L-Arginine + H2O <=> L-Citrulline + Ammonia (R00552, EC 3.5.3.6). Catalysed by arginine deiminase: U6N30_31585.
Propanoyl-CoA <=> (S)-Methylmalonyl-CoA. ATP + Propanoyl-CoA + HCO3- <=> ADP + Orthophosphate + (S)-Methylmalonyl-CoA (R01859, EC 6.4.1.3). Catalysed by acetyl-CoA/propionyl-CoA/long-chain acyl-CoA carboxylase, biotin carboxylase, biotin carboxyl carrier protein: U6N30_24165; acyl-CoA carboxylase epsilon subunit: U6N30_24150.
Prephenate <=> 3-(4-Hydroxyphenyl)pyruvate. Prephenate + NAD+ <=> 3-(4-Hydroxyphenyl)pyruvate + CO2 + NADH + H+ (R01728, EC 1.3.1.12). Catalysed by prephenate dehydrogenase: U6N30_00635.
Isocitrate <=> Oxalosuccinate. Isocitrate + NADP+ <=> Oxalosuccinate + NADPH + H+ (R01899, EC 1.1.1.42). Catalysed by isocitrate dehydrogenase: U6N30_24585.
Oxalosuccinate <=> 2-Oxoglutarate. Oxalosuccinate <=> 2-Oxoglutarate + CO2 (R00268, EC 1.1.1.42). Catalysed by isocitrate dehydrogenase: U6N30_24585.
(S)-Malate <=> Fumarate. (S)-Malate <=> Fumarate + H2O (R01082, EC 4.2.1.2). Catalysed by fumarate hydratase, class II: U6N30_03465.
D-Glucose 1-phosphate <=> alpha-D-Glucose 6-phosphate (R00959, EC 5.4.2.2). Catalysed by phosphoglucomutase: U6N30_29520.
alpha-D-Glucose 6-phosphate <=> beta-D-Glucose 6-phosphate (R02739, EC 5.3.1.9). Catalysed by glucose-6-phosphate isomerase: U6N30_17510.
beta-D-Glucose 6-phosphate <=> D-Glucono-1,5-lactone 6-phosphate. beta-D-Glucose 6-phosphate + NADP+ <=> D-Glucono-1,5-lactone 6-phosphate + NADPH + H+ (R02736, EC 1.1.1.363, 1.1.1.49). Catalysed by glucose-6-phosphate 1-dehydrogenase: U6N30_29135.
6-Phospho-D-gluconate <=> D-Ribulose 5-phosphate. 6-Phospho-D-gluconate + NADP+ <=> D-Ribulose 5-phosphate + CO2 + NADPH + H+ (R01528, EC 1.1.1.44). Catalysed by 6-phosphogluconate dehydrogenase: gnd (U6N30_29965).
6-Phospho-D-gluconate <=> D-Ribulose 5-phosphate. 6-Phospho-D-gluconate + NAD+ <=> D-Ribulose 5-phosphate + CO2 + NADH + H+ (R10221, EC 1.1.1.343). Catalysed by 6-phosphogluconate dehydrogenase: gnd.
beta-D-Glucose 6-phosphate <=> D-Glucono-1,5-lactone 6-phosphate. beta-D-Glucose 6-phosphate + NAD+ <=> D-Glucono-1,5-lactone 6-phosphate + NADH + H+ (R10907, EC 1.1.1.363). Catalysed by glucose-6-phosphate 1-dehydrogenase: U6N30_29135.
alpha-D-Glucose 6-phosphate <=> beta-D-Fructose 6-phosphate (R02740, EC 5.3.1.9). Catalysed by glucose-6-phosphate isomerase: U6N30_17510.
alpha-D-Glucose 6-phosphate <=> D-Fructose 6-phosphate (R13199, EC 5.3.1.9). Catalysed by glucose-6-phosphate isomerase: U6N30_17510.
D-Glucose 1-phosphate <=> D-Glucose 6-phosphate (R08639, EC 5.4.2.2). Catalysed by phosphoglucomutase: U6N30_29520.
D-Gluconic acid <=> 6-Phospho-D-gluconate. ATP + D-Gluconic acid <=> ADP + 6-Phospho-D-gluconate (R01737, EC 2.7.1.12). Catalysed by gluconokinase: U6N30_05450.
D-Glucose 6-phosphate <=> D-Fructose 6-phosphate (R00771, EC 5.3.1.9). Catalysed by glucose-6-phosphate isomerase: U6N30_17510.
D-Glucose 6-phosphate <=> 1D-myo-Inositol 3-phosphate (R07324, EC 5.5.1.4). Catalysed by myo-inositol-1-phosphate synthase: U6N30_29770.
Starch <=> D-Glucose 1-phosphate. Starch + Orthophosphate <=> Amylose + D-Glucose 1-phosphate (R02111, EC 2.4.1.1). Catalysed by glycogen phosphorylase: glgP (U6N30_22355); 4-alpha-glucanotransferase: malQ (U6N30_12795).
Starch <=> Maltose + Dextrin. Starch <=> Dextrin + Maltose (R02112, EC 3.2.1.1). Catalysed by maltose alpha-D-glucosyltransferase / alpha-amylase: U6N30_22375.
Maltodextrin <=> Maltose. Maltodextrin + H2O <=> Maltose (R11262, EC 3.2.1.1). Catalysed by maltose alpha-D-glucosyltransferase / alpha-amylase: U6N30_22375.
L-Homoserine <=> O-Succinyl-L-homoserine. Succinyl-CoA + L-Homoserine <=> CoA + O-Succinyl-L-homoserine (R01777, EC 2.3.1.46). Catalysed by homoserine O-acetyltransferase/O-succinyltransferase: U6N30_27810.
Succinate <=> Succinyl-CoA. ATP + Succinate + CoA <=> ADP + Orthophosphate + Succinyl-CoA (R00405, EC 6.2.1.5). Catalysed by succinyl-CoA synthetase alpha subunit: sucD (U6N30_24635); succinyl-CoA synthetase beta subunit: U6N30_24645.
Succinate <=> Fumarate. Quinone + Succinate <=> Hydroquinone + Fumarate (R02164, EC 1.3.5.1). Catalysed by succinate dehydrogenase iron-sulfur subunit: U6N30_03800; succinate dehydrogenase cytochrome b subunit: U6N30_03900.
L-Threonine <=> Glycine. L-Threonine <=> Glycine + Acetaldehyde (R00751, EC 4.1.2.48). Catalysed by threonine aldolase: U6N30_11065.
Fe-coproporphyrin III <=> Coproporphyrin III. Fe-coproporphyrin III + 2 H+ <=> Coproporphyrin III + Fe2+ (R11329, EC 4.99.1.9). Catalysed by protoporphyrin/coproporphyrin ferrochelatase: U6N30_16765.
Aminofructose 6-phosphate <=> Iminoerythrose 4-phosphate. Aminofructose 6-phosphate + D-Ribose 5-phosphate <=> Iminoerythrose 4-phosphate + Sedoheptulose 7-phosphate (R06590, EC 2.2.1.1). Catalysed by transketolase: U6N30_07435, U6N30_07440, U6N30_07445, U6N30_17495.
AMP <=> ADP. ATP + AMP <=> 2 ADP (R00127, EC 2.7.4.3). Catalysed by adenylate kinase: U6N30_25070.
IMP <=> 1-(5'-Phosphoribosyl)-5-formamido-4-imidazolecarboxamide. IMP + H2O <=> 1-(5'-Phosphoribosyl)-5-formamido-4-imidazolecarboxamide (R01127, EC 3.5.4.10). Catalysed by phosphoribosylaminoimidazolecarboxamide formyltransferase / IMP cyclohydrolase: U6N30_24615.
IMP <=> Xanthosine 5'-phosphate. IMP + NAD+ + H2O <=> Xanthosine 5'-phosphate + NADH + H+ (R01130, EC 1.1.1.205). Catalysed by IMP dehydrogenase: U6N30_24815, U6N30_24820.
Xanthosine 5'-phosphate <=> Xanthine. Xanthosine 5'-phosphate + Diphosphate <=> Xanthine + 5-Phospho-alpha-D-ribose 1-diphosphate (R02142, EC 2.4.2.8). Catalysed by hypoxanthine phosphoribosyltransferase: hpt (U6N30_01530).
Xanthosine 5'-phosphate <=> Xanthosine. Xanthosine 5'-phosphate + H2O <=> Xanthosine + Orthophosphate (R02719, EC 3.1.3.5). Catalysed by 5'-nucleotidase: U6N30_22235; 5'-nucleotidase: U6N30_22945.
Xanthosine <=> Xanthine. Xanthosine + Orthophosphate <=> Xanthine + alpha-D-Ribose 1-phosphate (R02297, EC 2.4.2.1). Catalysed by purine-nucleoside phosphorylase: U6N30_24385.
L-Asparagine <=> L-Aspartate. L-Asparagine + H2O <=> L-Aspartate + Ammonia (R00485, EC 3.5.1.1). Catalysed by L-asparaginase: U6N30_28610, U6N30_30945.
Sulfate <=> Adenylyl sulfate. ATP + Sulfate <=> Diphosphate + Adenylyl sulfate (R00529, EC 2.7.7.4). Catalysed by sulfate adenylyltransferase subunit 2: cysD (U6N30_00180), cysD (U6N30_26255); sulfate adenylyltransferase: cysC (U6N30_00130).
L-Asparagine <=> L-Aspartate. ATP + L-Aspartate + L-Glutamine + H2O <=> AMP + Diphosphate + L-Asparagine + L-Glutamate (R00578, EC 6.3.5.4). Catalysed by asparagine synthase (glutamine-hydrolysing): asnB (U6N30_10755), U6N30_29410.
N-Acetylornithine <=> L-Ornithine. N-Acetylornithine + H2O <=> Acetate + L-Ornithine (R00669, EC 3.5.1.16). Catalysed by acetylornithine deacetylase: U6N30_01975.
Ethanol <=> Acetaldehyde. Ethanol + NADP+ <=> Acetaldehyde + NADPH + H+ (R00746, EC 1.1.1.2). Catalysed by alcohol dehydrogenase (NADP+): U6N30_07505, U6N30_16850.
L-Leucine <=> 4-Methyl-2-oxopentanoate. L-Leucine + 2-Oxoglutarate <=> 4-Methyl-2-oxopentanoate + L-Glutamate (R01090, EC 2.6.1.42). Catalysed by branched-chain amino acid aminotransferase: U6N30_21190.
Butanoyl-CoA <=> Crotonoyl-CoA. Butanoyl-CoA + FAD <=> FADH2 + Crotonoyl-CoA (R01175, EC 1.3.3.6, 1.3.8.7). Catalysed by acyl-CoA oxidase: U6N30_32030; acyl-CoA dehydrogenase: U6N30_06300, U6N30_19990, U6N30_28665, U6N30_29000.
alpha-D-Glucose <=> beta-D-Glucose (R01602, EC 5.1.3.3). Catalysed by aldose 1-epimerase: U6N30_30200.
beta-D-Glucose <=> beta-D-Glucose 6-phosphate. Polyphosphate + beta-D-Glucose <=> Polyphosphate + beta-D-Glucose 6-phosphate (R02187, EC 2.7.1.63). Catalysed by polyphosphate glucokinase: U6N30_18240.
(S)-3-Hydroxybutanoyl-CoA <=> Acetoacetyl-CoA. (S)-3-Hydroxybutanoyl-CoA + NAD+ <=> Acetoacetyl-CoA + NADH + H+ (R01975, EC 1.1.1.35). Catalysed by 3-hydroxyacyl-CoA dehydrogenase / enoyl-CoA hydratase / 3-hydroxybutyryl-CoA epimerase: U6N30_06280.
alpha-D-Glucose <=> alpha-D-Glucose 6-phosphate. Polyphosphate + alpha-D-Glucose <=> Polyphosphate + alpha-D-Glucose 6-phosphate (R02189, EC 2.7.1.63). Catalysed by polyphosphate glucokinase: U6N30_18240.
N-Acetylornithine <=> N-Acetyl-L-glutamate 5-semialdehyde. N-Acetylornithine + 2-Oxoglutarate <=> N-Acetyl-L-glutamate 5-semialdehyde + L-Glutamate (R02283, EC 2.6.1.11). Catalysed by acetylornithine/N-succinyldiaminopimelate aminotransferase: U6N30_13185.
Long-chain acyl-CoA <=> Long-chain alcohol. Long-chain acyl-CoA + 2 NADPH + 2 H+ <=> Long-chain alcohol + 2 NADP+ + CoA (R10104, EC 1.2.1.84). Catalysed by alcohol-forming fatty acyl-CoA reductase: U6N30_32080.
Long-chain alcohol <=> Wax ester. Long-chain acyl-CoA + Long-chain alcohol <=> CoA + Wax ester (R13459, EC 2.3.1.75). Catalysed by wax synthase / diacylglycerol O-acyltransferase: U6N30_09615, U6N30_23575.
(S)-3-Hydroxybutanoyl-CoA <=> Crotonoyl-CoA. (S)-3-Hydroxybutanoyl-CoA <=> Crotonoyl-CoA + H2O (R03026, EC 4.2.1.150, 4.2.1.17). Catalysed by enoyl-CoA hydratase: U6N30_07300, U6N30_19430, U6N30_22320; short-chain-enoyl-CoA hydratase: U6N30_07170, U6N30_32315; 3-hydroxyacyl-CoA dehydrogenase / enoyl-CoA hydratase / 3-hydroxybutyryl-CoA epimerase: U6N30_06280.
(S)-2-Methylbutanoyl-CoA <=> 2-Methylbut-2-enoyl-CoA. (S)-2-Methylbutanoyl-CoA + Acceptor <=> 2-Methylbut-2-enoyl-CoA + Reduced acceptor (R03172, EC 1.3.8.5, 1.3.8.7). Catalysed by acyl-CoA dehydrogenase: U6N30_06300, U6N30_19990, U6N30_28665, U6N30_29000; short-chain 2-methylacyl-CoA dehydrogenase: U6N30_06410.
Links (S)-2-Methylbutanoyl-CoA and CoA. (S)-2-Methylbutanoyl-CoA + Enzyme N6-(dihydrolipoyl)lysine <=> CoA + [Dihydrolipoyllysine-residue (2-methylpropanoyl)transferase] S-(2-methylbutanoyl)dihydrolipoyllysine (R03174, EC 2.3.1.168). Catalysed by 2-oxoisovalerate dehydrogenase E2 component (dihydrolipoyl transacylase): U6N30_27430.
5-Phosphoribosylamine <=> 5'-Phosphoribosylglycinamide. ATP + 5-Phosphoribosylamine + Glycine <=> ADP + Orthophosphate + 5'-Phosphoribosylglycinamide (R04144, EC 6.3.4.13). Catalysed by phosphoribosylamine---glycine ligase: purD (U6N30_26820).
5'-Phosphoribosyl-N-formylglycinamide <=> 2-(Formamido)-N1-(5'-phosphoribosyl)acetamidine. ATP + 5'-Phosphoribosyl-N-formylglycinamide + L-Glutamine + H2O <=> ADP + Orthophosphate + 2-(Formamido)-N1-(5'-phosphoribosyl)acetamidine + L-Glutamate (R04463, EC 6.3.5.3). Catalysed by phosphoribosylformylglycinamidine synthase subunit PurS: purS (U6N30_26795); phosphoribosylformylglycinamidine synthase subunit PurQ / glutaminase: purQ; phosphoribosylformylglycinamidine synthase subunit PurL: U6N30_26780.
2-(Formamido)-N1-(5'-phosphoribosyl)acetamidine <=> Aminoimidazole ribotide. ATP + 2-(Formamido)-N1-(5'-phosphoribosyl)acetamidine <=> ADP + Orthophosphate + Aminoimidazole ribotide (R04208, EC 6.3.3.1). Catalysed by phosphoribosylformylglycinamidine cyclo-ligase: purM (U6N30_26740).
Aminoimidazole ribotide <=> 5-Carboxyamino-1-(5-phospho-D-ribosyl)imidazole. ATP + Aminoimidazole ribotide + HCO3- <=> ADP + Orthophosphate + 5-Carboxyamino-1-(5-phospho-D-ribosyl)imidazole (R07404, EC 6.3.4.18). Catalysed by 5-(carboxyamino)imidazole ribonucleotide synthase: U6N30_24055.
5-Carboxyamino-1-(5-phospho-D-ribosyl)imidazole <=> 1-(5-Phospho-D-ribosyl)-5-amino-4-imidazolecarboxylate (R07405, EC 5.4.99.18). Catalysed by 5-(carboxyamino)imidazole ribonucleotide mutase: U6N30_24045.
1-(5-Phospho-D-ribosyl)-5-amino-4-imidazolecarboxylate <=> 1-(5'-Phosphoribosyl)-5-amino-4-(N-succinocarboxamide)-imidazole. ATP + 1-(5-Phospho-D-ribosyl)-5-amino-4-imidazolecarboxylate + L-Aspartate <=> ADP + Orthophosphate + 1-(5'-Phosphoribosyl)-5-amino-4-(N-succinocarboxamide)-imidazole (R04591, EC 6.3.2.6). Catalysed by phosphoribosylaminoimidazole-succinocarboxamide synthase: U6N30_26805.
1-(5'-Phosphoribosyl)-5-amino-4-(N-succinocarboxamide)-imidazole <=> 1-(5'-Phosphoribosyl)-5-amino-4-imidazolecarboxamide. 1-(5'-Phosphoribosyl)-5-amino-4-(N-succinocarboxamide)-imidazole <=> Fumarate + 1-(5'-Phosphoribosyl)-5-amino-4-imidazolecarboxamide (R04559, EC 4.3.2.2). Catalysed by adenylosuccinate lyase: purB (U6N30_26810).
1-(5'-Phosphoribosyl)-5-amino-4-imidazolecarboxamide <=> 1-(5'-Phosphoribosyl)-5-formamido-4-imidazolecarboxamide. 10-Formyltetrahydrofolate + 1-(5'-Phosphoribosyl)-5-amino-4-imidazolecarboxamide <=> Tetrahydrofolate + 1-(5'-Phosphoribosyl)-5-formamido-4-imidazolecarboxamide (R04560, EC 2.1.2.3). Catalysed by phosphoribosylaminoimidazolecarboxamide formyltransferase / IMP cyclohydrolase: U6N30_24615.
(2S,3S)-3-Hydroxy-2-methylbutanoyl-CoA <=> 2-Methylacetoacetyl-CoA. (2S,3S)-3-Hydroxy-2-methylbutanoyl-CoA + NAD+ <=> 2-Methylacetoacetyl-CoA + NADH + H+ (R04203, EC 1.1.1.35). Catalysed by 3-hydroxyacyl-CoA dehydrogenase / enoyl-CoA hydratase / 3-hydroxybutyryl-CoA epimerase: U6N30_06280.
(2S,3S)-3-Hydroxy-2-methylbutanoyl-CoA <=> 2-Methylbut-2-enoyl-CoA. (2S,3S)-3-Hydroxy-2-methylbutanoyl-CoA <=> 2-Methylbut-2-enoyl-CoA + H2O (R04204, EC 4.2.1.17). Catalysed by enoyl-CoA hydratase: U6N30_07300, U6N30_19430, U6N30_22320; 3-hydroxyacyl-CoA dehydrogenase / enoyl-CoA hydratase / 3-hydroxybutyryl-CoA epimerase: U6N30_06280.
2-Octaprenyl-6-methoxy-1,4-benzoquinone <=> 2-Octaprenyl-3-methyl-6-methoxy-1,4-benzoquinone. 2-Octaprenyl-6-methoxy-1,4-benzoquinone + S-Adenosyl-L-methionine <=> 2-Octaprenyl-3-methyl-6-methoxy-1,4-benzoquinone + S-Adenosyl-L-homocysteine (R04990). Catalysed by demethylmenaquinone methyltransferase / 2-methoxy-6-polyprenyl-1,4-benzoquinol methylase: U6N30_25635.
2-Octaprenyl-3-methyl-5-hydroxy-6-methoxy-1,4-benzoquinone <=> Ubiquinone-8. 2-Octaprenyl-3-methyl-5-hydroxy-6-methoxy-1,4-benzoquinone + S-Adenosyl-L-methionine <=> Ubiquinone-8 + S-Adenosyl-L-homocysteine (R05614, EC 2.1.1.64). Catalysed by 2-polyprenyl-6-hydroxyphenyl methylase / 3-demethylubiquinone-9 3-methyltransferase: U6N30_27110.
Butanoyl-CoA <=> Crotonoyl-CoA. Butanoyl-CoA + NADP+ <=> Crotonoyl-CoA + NADPH + H+ (R09738, EC 1.3.1.86). Catalysed by crotonyl-CoA reductase: ccrA (U6N30_22480).
dTDP-6-deoxy-beta-L-talose <=> dTDP-L-rhamnose (R10279, EC 5.1.3.25). Catalysed by dTDP-L-rhamnose 4-epimerase: U6N30_09775.
Very-long-chain acyl-CoA <=> Very-long-chain alpha-carboxyacyl-CoA. ATP + Very-long-chain acyl-CoA + HCO3- <=> ADP + Orthophosphate + Very-long-chain alpha-carboxyacyl-CoA (R13256, EC 6.4.1.-). Catalysed by acetyl-CoA/propionyl-CoA/long-chain acyl-CoA carboxylase, biotin carboxylase, biotin carboxyl carrier protein: U6N30_24165; acyl-CoA carboxylase epsilon subunit: U6N30_24150.
Links Very-long-chain acyl-[acyl-carrier protein] and Very-long-chain trans-2-enoyl-[acyl-carrier protein]. Very-long-chain acyl-[acyl-carrier protein] + NAD+ <=> Very-long-chain trans-2-enoyl-[acyl-carrier protein] + NADH + H+ (R13265, EC 1.3.1.118). Catalysed by meromycolic acid enoyl-[acyl-carrier protein] reductase: fabI.
D-Fructose <=> D-Fructose 6-phosphate. ATP + D-Fructose <=> ADP + D-Fructose 6-phosphate (R00760, EC 2.7.1.4). Catalysed by fructokinase: U6N30_20950.
Sucrose <=> D-Fructose. Sucrose + H2O <=> D-Fructose + D-Glucose (R00801, EC 3.2.1.20). Catalysed by alpha-glucosidase: U6N30_11650.
(S)-3-Methyl-2-oxopentanoic acid + Enzyme N6-(lipoyl)lysine <=> [Dihydrolipoyllysine-residue (2-methylpropanoyl)transferase] S-(2-methylbutanoyl)dihydrolipoyllysine + CO2 (R04225, EC 1.2.4.4). Catalysed by 2-oxoisovalerate dehydrogenase E1 component subunit beta: U6N30_27435.
Prephytoene diphosphate <=> all-trans-Phytoene + Diphosphate (R07270, EC 2.5.1.32). Catalysed by 15-cis-phytoene synthase: U6N30_11135.
Enzyme N6-(dihydrolipoyl)lysine + NAD+ <=> Enzyme N6-(lipoyl)lysine + NADH + H+ (R07618, EC 1.8.1.4). Catalysed by dihydrolipoyl dehydrogenase: lpdA.
Long-chain acyl-[acyl-carrier protein] + NAD+ <=> Long-chain trans-2-enoyl-[acyl-carrier protein] + NADH + H+ (R13261, EC 1.3.1.118). Catalysed by meromycolic acid enoyl-[acyl-carrier protein] reductase: fabI.

Other genes on the map:
U6N30_31220: aminotransferase class V-fold PLP-dependent enzyme [K18913; EC 4.4.1.36]
U6N30_10910: TIGR00300 family protein [K28013; EC 4.3.1.12]

The pathway described above: Biosynthesis of secondary metabolites - Blastococcus brunescens
KEGG pathway bbrg01110

Modules complete in this genome:
C10-C20 isoprenoid biosynthesis, bacteria (M00364)
C10-C20 isoprenoid biosynthesis, archaea (M00365)
Pantothenate biosynthesis, valine/L-aspartate => pantothenate (M00119)
Threonine biosynthesis, aspartate => homoserine => threonine (M00018)
dTDP-L-Rha biosynthesis, Glc-1P => dTDP-L-Rha (M00793)
